A KEGG organism pathway
Organism: Streptococcus suis 05ZYH33 (serotype 2) (Prokaryotes > Bacteria > Bacilli > Streptococcus)
Genes are placed on KEGG's reference pathway by orthology. The organism may not use every step.

## Reaction sequence 1
1. ADP => dADP. dADP + Thioredoxin disulfide + H2O <=> Thioredoxin + ADP (R02017, EC 1.17.4.1). Catalysed by ribonucleoside-diphosphate reductase alpha chain: SSU05_1207; ribonucleoside-diphosphate reductase beta chain: SSU05_1209.
2. dADP <=> dATP. ATP + dADP <=> ADP + dATP (R01137, EC 2.7.4.6). Catalysed by nucleoside-diphosphate kinase: SSU05_0839.
3. New starting compound: GDP => dGDP. dGDP + Thioredoxin disulfide + H2O <=> GDP + Thioredoxin (R02019, EC 1.17.4.1). Catalysed by ribonucleoside-diphosphate reductase alpha chain: SSU05_1207; ribonucleoside-diphosphate reductase beta chain: SSU05_1209.
4. dGDP <=> dGTP. ATP + dGDP <=> ADP + dGTP (R01857, EC 2.7.4.6). Catalysed by nucleoside-diphosphate kinase: SSU05_0839.
5. New starting compound: CDP => dCDP. dCDP + Thioredoxin disulfide + H2O <=> Thioredoxin + CDP (R02024, EC 1.17.4.1). Catalysed by ribonucleoside-diphosphate reductase alpha chain: SSU05_1207; ribonucleoside-diphosphate reductase beta chain: SSU05_1209.
6. dCDP <=> dCTP. ATP + dCDP <=> ADP + dCTP (R02326, EC 2.7.4.6). Catalysed by nucleoside-diphosphate kinase: SSU05_0839.
7. New starting compound: UDP <=> dUDP. dUDP + Thioredoxin disulfide + H2O <=> Thioredoxin + UDP (R02018, EC 1.17.4.1). Catalysed by ribonucleoside-diphosphate reductase alpha chain: SSU05_1207; ribonucleoside-diphosphate reductase beta chain: SSU05_1209.
8. dUDP <=> dUTP. ATP + dUDP <=> ADP + dUTP (R02331, EC 2.7.4.6). Catalysed by nucleoside-diphosphate kinase: SSU05_0839.

## Reaction sequence 2
1. UDP <=> dUDP. Reaction R02018 (SSU05_1207, SSU05_1209), as in step 7 of reaction sequence 1.
2. dUDP <=> dUTP. Reaction R02331 (SSU05_0839), as in step 8 of reaction sequence 1.
3. dUTP => dUMP. dUTP + H2O <=> dUMP + Diphosphate (R02100, EC 3.6.1.23). Catalysed by dUTP diphosphatase: SSU05_2035.
4. dUMP => dTMP. dUMP + 5,10-Methylenetetrahydrofolate <=> Dihydrofolate + dTMP (R02101, EC 2.1.1.45). Catalysed by thymidylate synthase: SSU05_0834.
5. dTMP => dTDP. ATP + dTMP <=> ADP + dTDP (R02094, EC 2.7.4.9). Catalysed by dTMP kinase: SSU05_0661.
6. dTDP <=> dTTP. ATP + dTDP <=> ADP + dTTP (R02093, EC 2.7.4.6). Catalysed by nucleoside-diphosphate kinase: SSU05_0839.

## Reaction sequence 3
1. IMP => Xanthosine 5'-phosphate. IMP + NAD+ + H2O <=> Xanthosine 5'-phosphate + NADH + H+ (R01130, EC 1.1.1.205). Catalysed by IMP dehydrogenase: SSU05_2183.
2. Xanthosine 5'-phosphate => GMP. ATP + Xanthosine 5'-phosphate + Ammonia <=> AMP + Diphosphate + GMP (R01230, EC 6.3.5.2). Catalysed by GMP synthase (glutamine-hydrolysing): SSU05_0873. Alternatively: ATP + Xanthosine 5'-phosphate + L-Glutamine + H2O <=> AMP + Diphosphate + GMP + L-Glutamate (R01231, EC 6.3.5.2). Catalysed by GMP synthase (glutamine-hydrolysing): SSU05_0873.
3. GMP <=> GDP. ATP + GMP <=> ADP + GDP (R00332, EC 2.7.4.8). Catalysed by guanylate kinase: SSU05_0422.
4. GDP <=> GTP. ATP + GDP <=> ADP + GTP (R00330, EC 2.7.4.6). Catalysed by nucleoside-diphosphate kinase: SSU05_0839.

## Reaction sequence 4
1. UMP <=> UDP. ATP + UMP <=> ADP + UDP (R00158, EC 2.7.4.22). Catalysed by uridylate kinase: SSU05_1327.
2. UDP <=> UTP. ATP + UDP <=> ADP + UTP (R00156, EC 2.7.4.6). Catalysed by nucleoside-diphosphate kinase: SSU05_0839.
3. UTP => CTP. ATP + UTP + Ammonia <=> ADP + Orthophosphate + CTP (R00571, EC 6.3.4.2). Catalysed by CTP synthase: SSU05_0335. Alternatively: ATP + UTP + L-Glutamine + H2O <=> ADP + Orthophosphate + CTP + L-Glutamate (R00573, EC 6.3.4.2). Catalysed by CTP synthase: SSU05_0335.
4. CTP <=> CDP. ATP + CDP <=> ADP + CTP (R00570, EC 2.7.4.6). Catalysed by nucleoside-diphosphate kinase: SSU05_0839.

## Reaction sequence 5
1. IMP => N6-(1,2-Dicarboxyethyl)-AMP. GTP + IMP + L-Aspartate <=> GDP + Orthophosphate + N6-(1,2-Dicarboxyethyl)-AMP (R01135, EC 6.3.4.4). Catalysed by adenylosuccinate synthase: SSU05_1966.
2. N6-(1,2-Dicarboxyethyl)-AMP => AMP. N6-(1,2-Dicarboxyethyl)-AMP <=> Fumarate + AMP (R01083, EC 4.3.2.2). Catalysed by adenylosuccinate lyase: SSU05_0039.
3. AMP <=> ADP. ATP + AMP <=> 2 ADP (R00127, EC 2.7.4.3). Catalysed by adenylate kinase: SSU05_0091.
4. ADP <=> ATP. ATP + NDP <=> ADP + Nucleoside triphosphate (R00331, EC 2.7.4.6). Catalysed by nucleoside-diphosphate kinase: SSU05_0839.

## Reaction sequence 6 (genes listed for only part of it)
1. AMP => IMP. Reaction R00181. No gene is listed for this step.
2. IMP => Inosine. IMP + H2O <=> Inosine + Orthophosphate (R01126, EC 3.1.3.5). Catalysed by 5'-nucleotidase: SSU05_1538; 5'-nucleotidase / UDP-sugar diphosphatase: SSU05_2116.
3. From the substrate of step 1: AMP => Adenosine. AMP + H2O <=> Adenosine + Orthophosphate (R00183, EC 3.1.3.5). Catalysed by 5'-nucleotidase: SSU05_1538; 5'-nucleotidase / UDP-sugar diphosphatase: SSU05_2116.
4. Adenosine => Inosine. Adenosine + H2O <=> Inosine + Ammonia (R01560, EC 3.5.4.4). Catalysed by adenosine deaminase: SSU05_0538.
5. Inosine <=> Hypoxanthine. Inosine + Orthophosphate <=> Hypoxanthine + alpha-D-Ribose 1-phosphate (R01863, EC 2.4.2.1). Catalysed by purine-nucleoside phosphorylase: SSU05_1446; purine-nucleoside phosphorylase: SSU05_1445.
6. Hypoxanthine => Xanthine. Reaction R01768 or R01769. No gene is listed for this step.
7. Xanthine => Urate. Reaction R02103 or R02107. No gene is listed for this step.

## Reaction sequence 7 (genes listed for only part of it)
1. GMP => Guanosine. GMP + H2O <=> Guanosine + Orthophosphate (R01227, EC 3.1.3.5). Catalysed by 5'-nucleotidase: SSU05_1538; 5'-nucleotidase / UDP-sugar diphosphatase: SSU05_2116.
2. Guanosine <=> Guanine. Guanosine + Orthophosphate <=> Guanine + alpha-D-Ribose 1-phosphate (R02147, EC 2.4.2.1). Catalysed by purine-nucleoside phosphorylase: SSU05_1446; purine-nucleoside phosphorylase: SSU05_1445.
3. Guanine => Xanthine. Reaction R01676. No gene is listed for this step.
4. Xanthine => Urate. Reaction R02103 or R02107. No gene is listed for this step.

## Further reactions
Adenine <=> AMP. AMP + Diphosphate <=> Adenine + 5-Phospho-alpha-D-ribose 1-diphosphate (R00190, EC 2.4.2.7). Catalysed by adenine phosphoribosyltransferase: SSU05_0958, SSU05_1307.
Hypoxanthine => IMP. IMP + Diphosphate <=> Hypoxanthine + 5-Phospho-alpha-D-ribose 1-diphosphate (R01132, EC 2.4.2.8). Catalysed by hypoxanthine phosphoribosyltransferase: SSU05_0014.
GMP => IMP. IMP + Ammonia + NADP+ <=> GMP + NADPH + H+ (R01134, EC 1.7.1.7). Catalysed by GMP reductase: SSU05_0815.
dGTP => Deoxyguanosine. dGTP + H2O <=> Deoxyguanosine + Triphosphate (R01856, EC 3.1.5.1). Catalysed by dGTPase: SSU05_0358.
dGMP => Deoxyguanosine. dGMP + H2O <=> Deoxyguanosine + Orthophosphate (R01968, EC 3.1.3.5). Catalysed by 5'-nucleotidase: SSU05_1538; 5'-nucleotidase / UDP-sugar diphosphatase: SSU05_2116.
Deoxyguanosine <=> Guanine. Deoxyguanosine + Orthophosphate <=> Guanine + 2-Deoxy-D-ribose 1-phosphate (R01969, EC 2.4.2.1). Catalysed by purine-nucleoside phosphorylase: SSU05_1446; purine-nucleoside phosphorylase: SSU05_1445.
Guanine => GMP. GMP + Diphosphate <=> Guanine + 5-Phospho-alpha-D-ribose 1-diphosphate (R01229, EC 2.4.2.8). Catalysed by hypoxanthine phosphoribosyltransferase: SSU05_0014.
dGMP <=> dGDP. ATP + dGMP <=> ADP + dGDP (R02090, EC 2.7.4.8). Catalysed by guanylate kinase: SSU05_0422.
Uracil => UMP. UMP + Diphosphate <=> Uracil + 5-Phospho-alpha-D-ribose 1-diphosphate (R00966, EC 2.4.2.9). Catalysed by uracil phosphoribosyltransferase: SSU05_1553; pyrimidine operon attenuation protein / uracil phosphoribosyltransferase: SSU05_0789.
UMP => Uridine. UMP + H2O <=> Uridine + Orthophosphate (R00963, EC 3.1.3.5, 3.1.3.-). Catalysed by 5'-nucleotidase: SSU05_1538; 5'-nucleotidase / UDP-sugar diphosphatase: SSU05_2116; pyrimidine 5'-nucleotidase: SSU05_0743.
Uridine => UMP. ATP + Uridine <=> ADP + UMP (R00964, EC 2.7.1.48). Catalysed by uridine kinase: SSU05_1631.
Uridine => UMP. GTP + Uridine <=> GDP + UMP (R00968, EC 2.7.1.48). Catalysed by uridine kinase: SSU05_1631.
Uridine <=> Uracil. Uridine + Orthophosphate <=> Uracil + alpha-D-Ribose 1-phosphate (R01876, EC 2.4.2.2, 2.4.2.3). Catalysed by pyrimidine-nucleoside phosphorylase: SSU05_1086; uridine phosphorylase: SSU05_0737.
CMP => Cytidine. CMP + H2O <=> Cytidine + Orthophosphate (R00511, EC 3.1.3.5, 3.1.3.-). Catalysed by 5'-nucleotidase: SSU05_1538; 5'-nucleotidase / UDP-sugar diphosphatase: SSU05_2116; pyrimidine 5'-nucleotidase: SSU05_0743.
Cytidine => CMP. ATP + Cytidine <=> ADP + CMP (R00513, EC 2.7.1.48). Catalysed by uridine kinase: SSU05_1631.
CMP <=> CDP. ATP + CMP <=> ADP + CDP (R00512, EC 2.7.4.25). Catalysed by CMP/dCMP kinase: SSU05_1271.
Cytidine => CMP. GTP + Cytidine <=> GDP + CMP (R00517, EC 2.7.1.48). Catalysed by uridine kinase: SSU05_1631.
Cytidine => Uridine. Cytidine + H2O <=> Uridine + Ammonia (R01878, EC 3.5.4.5). Catalysed by cytidine deaminase: SSU05_1084.
Cytidine <=> Cytosine. Cytidine + Orthophosphate <=> Cytosine + alpha-D-Ribose 1-phosphate (R02296, EC 2.4.2.2). Catalysed by pyrimidine-nucleoside phosphorylase: SSU05_1086.
dCMP => dUMP. dCMP + H2O <=> dUMP + Ammonia (R01663, EC 3.5.4.12). Catalysed by dCMP deaminase: SSU05_1622.
dUMP => dUDP. ATP + dUMP <=> ADP + dUDP (R02098, EC 2.7.4.9). Catalysed by dTMP kinase: SSU05_0661.
dUMP => Deoxyuridine. dUMP + H2O <=> Deoxyuridine + Orthophosphate (R02102, EC 3.1.3.5, 3.1.3.-). Catalysed by 5'-nucleotidase: SSU05_1538; 5'-nucleotidase / UDP-sugar diphosphatase: SSU05_2116; pyrimidine 5'-nucleotidase: SSU05_0743.
Deoxyuridine => dUMP. ATP + Deoxyuridine <=> ADP + dUMP (R02099, EC 2.7.1.21). Catalysed by thymidine kinase: SSU05_0846.
dCMP => Deoxycytidine. dCMP + H2O <=> Deoxycytidine + Orthophosphate (R01664, EC 3.1.3.5, 3.1.3.-). Catalysed by 5'-nucleotidase: SSU05_1538; 5'-nucleotidase / UDP-sugar diphosphatase: SSU05_2116; pyrimidine 5'-nucleotidase: SSU05_0743.
dCMP <=> dCDP. ATP + dCMP <=> ADP + dCDP (R01665, EC 2.7.4.25). Catalysed by CMP/dCMP kinase: SSU05_1271.
Deoxycytidine => Deoxyuridine. Deoxycytidine + H2O <=> Deoxyuridine + Ammonia (R02485, EC 3.5.4.5). Catalysed by cytidine deaminase: SSU05_1084.
dTMP => Thymidine. dTMP + H2O <=> Thymidine + Orthophosphate (R01569, EC 3.1.3.5, 3.1.3.-). Catalysed by 5'-nucleotidase: SSU05_1538; 5'-nucleotidase / UDP-sugar diphosphatase: SSU05_2116; pyrimidine 5'-nucleotidase: SSU05_0743.
Thymidine => dTMP. ATP + Thymidine <=> ADP + dTMP (R01567, EC 2.7.1.21). Catalysed by thymidine kinase: SSU05_0846.
Thymidine <=> Thymine. Thymidine + Orthophosphate <=> Thymine + 2-Deoxy-D-ribose 1-phosphate (R01570, EC 2.4.2.2). Catalysed by pyrimidine-nucleoside phosphorylase: SSU05_1086.
dTTP => dTMP. dTTP + H2O <=> dTMP + Diphosphate (R11323, EC 3.6.1.-). Catalysed by nucleoside triphosphate pyrophosphatase: SSU05_0999.
Adenosine <=> Adenine. Adenosine + Orthophosphate <=> Adenine + alpha-D-Ribose 1-phosphate (R01561, EC 2.4.2.1). Catalysed by purine-nucleoside phosphorylase: SSU05_1446; purine-nucleoside phosphorylase: SSU05_1445.
Xanthine => Xanthosine 5'-phosphate. Xanthosine 5'-phosphate + Diphosphate <=> Xanthine + 5-Phospho-alpha-D-ribose 1-diphosphate (R02142, EC 2.4.2.8). Catalysed by hypoxanthine phosphoribosyltransferase: SSU05_0014.
Xanthosine 5'-phosphate => Xanthosine. Xanthosine 5'-phosphate + H2O <=> Xanthosine + Orthophosphate (R02719, EC 3.1.3.5). Catalysed by 5'-nucleotidase: SSU05_1538; 5'-nucleotidase / UDP-sugar diphosphatase: SSU05_2116.
Xanthosine <=> Xanthine. Xanthosine + Orthophosphate <=> Xanthine + alpha-D-Ribose 1-phosphate (R02297, EC 2.4.2.1). Catalysed by purine-nucleoside phosphorylase: SSU05_1446; purine-nucleoside phosphorylase: SSU05_1445.
ATP => dATP. ATP + Formate <=> dATP + CO2 + H2O (R11634, EC 1.1.98.6). Catalysed by ribonucleoside-triphosphate reductase (formate): SSU05_2118.
GTP => dGTP. GTP + Formate <=> dGTP + CO2 + H2O (R11633, EC 1.1.98.6). Catalysed by ribonucleoside-triphosphate reductase (formate): SSU05_2118.
UTP => UMP. UTP + H2O <=> UMP + Diphosphate (R00662, EC 3.6.1.-). Catalysed by nucleoside triphosphate pyrophosphatase: SSU05_0999.
UTP => dUTP. UTP + Formate <=> dUTP + CO2 + H2O (R11635, EC 1.1.98.6). Catalysed by ribonucleoside-triphosphate reductase (formate): SSU05_2118.
CTP => CMP. CTP + H2O <=> CMP + Diphosphate (R00515, EC 3.6.1.-). Catalysed by nucleoside triphosphate pyrophosphatase: SSU05_0999.
CTP => dCTP. CTP + Formate <=> dCTP + CO2 + H2O (R11636, EC 1.1.98.6). Catalysed by ribonucleoside-triphosphate reductase (formate): SSU05_2118.
XTP => Xanthosine 5'-phosphate. XTP + H2O <=> Xanthosine 5'-phosphate + Diphosphate (R02720, EC 3.6.1.66). Catalysed by XTP/dITP diphosphohydrolase: SSU05_1705.
dIDP <=> dITP. ATP + dIDP <=> ADP + dITP (R03530, EC 2.7.4.6). Catalysed by nucleoside-diphosphate kinase: SSU05_0839.
dITP => 2'-Deoxyinosine 5'-phosphate. dITP + H2O <=> 2'-Deoxyinosine 5'-phosphate + Diphosphate (R03531, EC 3.6.1.66). Catalysed by XTP/dITP diphosphohydrolase: SSU05_1705.
2'-Deoxyinosine 5'-phosphate => Deoxyinosine. 2'-Deoxyinosine 5'-phosphate + H2O <=> Deoxyinosine + Orthophosphate (R12958, EC 3.1.3.5). Catalysed by 5'-nucleotidase: SSU05_1538; 5'-nucleotidase / UDP-sugar diphosphatase: SSU05_2116.
Deoxyinosine <=> Hypoxanthine. Deoxyinosine + Orthophosphate <=> Hypoxanthine + 2-Deoxy-D-ribose 1-phosphate (R02748, EC 2.4.2.1). Catalysed by purine-nucleoside phosphorylase: SSU05_1446; purine-nucleoside phosphorylase: SSU05_1445.
IDP <=> ITP. ATP + IDP <=> ADP + ITP (R00722, EC 2.7.4.6). Catalysed by nucleoside-diphosphate kinase: SSU05_0839.
dAMP <=> dADP. ATP + dAMP <=> ADP + dADP (R01547, EC 2.7.4.3). Catalysed by adenylate kinase: SSU05_0091.
dAMP => Deoxyadenosine. dAMP + H2O <=> Deoxyadenosine + Orthophosphate (R02088, EC 3.1.3.5). Catalysed by 5'-nucleotidase: SSU05_1538; 5'-nucleotidase / UDP-sugar diphosphatase: SSU05_2116.
Deoxyadenosine => Deoxyinosine. Deoxyadenosine + H2O <=> Deoxyinosine + Ammonia (R02556, EC 3.5.4.4). Catalysed by adenosine deaminase: SSU05_0538.
Deoxyadenosine <=> Adenine. Deoxyadenosine + Orthophosphate <=> Adenine + 2-Deoxy-D-ribose 1-phosphate (R02557, EC 2.4.2.1). Catalysed by purine-nucleoside phosphorylase: SSU05_1446; purine-nucleoside phosphorylase: SSU05_1445.

The pathway described above: Nucleotide metabolism - Streptococcus suis 05ZYH33 (serotype 2)
KEGG pathway ssu01232
Class: Pathway map

## Modules complete in this genome
Adenine ribonucleotide biosynthesis, IMP => ADP,ATP (M00049)
Guanine ribonucleotide biosynthesis, IMP => GDP,GTP (M00050)
Pyrimidine ribonucleotide biosynthesis, UMP => UDP/UTP,CDP/CTP (M00052)
Deoxyribonucleotide biosynthesis, ADP/GDP/CDP/UDP => dATP/dGTP/dCTP/dUTP (M00053)
Pyrimidine deoxyribonucleotide biosynthesis, UDP => dTTP (M00938)
